Arginine and proline metabolism in Escherichia coli 09BKT078844
Subsystem of AGORA2 Escherichia coli 09BKT078844, a genome-scale metabolic model of Escherichia coli 09BKT078844, version 2.01. It holds 45 reactions and 73 genes.

1. 1-Pyrroline-4-hydroxy-2-carboxylate aminohydrolase (decyclizing) (1P4H2CBXLAH), EC 3.5.4.22
   1-Pyrroline-4-hydroxy-2-carboxylate + H2O + H+ ⇌ 2,5-Dioxopentanoate + Ammonium  (cytosol)
   Genes: BC27_RS21950

2. 5-deoxyadenosine nuclosidase (5DOAN)
   5-Deoxyadenosine + H2O → 5-deoxyribose + Adenine  (cytosol)

3. Trans-aconitate methyltransferase (ACONMT), EC 2.1.1.144
   trans-Aconitate + S-Adenosyl-L-methionine → E-3-carboxy-2-pentenedioate 6-methyl ester + S-Adenosyl-L-homocysteine  (cytosol)
   Genes: BC27_RS15100 or WP_001286577.1

4. S-Adenosyl-L-methionine:[myelin-basic-protein]-arginine N-omega methyltransferase (MBPAOMT)
   S-Adenosyl-L-methionine + [Myeline basic protein] L-arginine ⇌ S-Adenosyl-L-homocysteine + H+ + [Myeline basic protein] N(omega)-methyl-L-arginine  (cytosol)
   Genes: WP_000096043.1

5. acetylornithine transaminase (ACOTA), EC 2.6.1.11
   N(2)-acetyl-L-ornithine + 2-Oxoglutarate ⇌ 2-acetamido-5-oxopentanoate + L-glutamate  (cytosol)
   Genes: 1081887.3.4830_7.peg

6. glutamate 5-kinase (GLU5K), EC 2.7.2.11
   ATP + L-glutamate → ADP + L-Glutamate 5-phosphate  (cytosol)
   Genes: 1081887.3.438.peg

7. Glutamate-5-semialdehyde dehydrogenase, reversible (G5SDr), EC 1.2.1.41
   L-Glutamate 5-phosphate + H+ + NADPH ⇌ L-Glutamate 5-semialdehyde + NADP+ + phosphate  (cytosol)
   Genes: BC27_RS22800

8. ornithine transacetylase (ORNTAC), EC 2.3.1.35
   N(2)-acetyl-L-ornithine + L-glutamate ⇌ N-acetyl-L-glutamate(2-) + Ornithine  (cytosol)
   Genes: 1081887.3.4829.peg

9. acetylglutamate kinase (ACGK), EC 2.7.2.8
   N-acetyl-L-glutamate(2-) + ATP → N-acetyl-L-gamma-glutamyl phosphate(3-) + ADP  (cytosol)
   Genes: (WP_001295507.1 or BC27_RS02225) or (BC27_RS02225 or WP_001295507.1)

10. L-Arginine:glycine amidinotransferase (ARGAMDTR)
   4-Aminobutanoate + L-arginine ⇌ 4-Guanidinobutanoate + Ornithine  (cytosol)
   Genes: BC27_RS09710 or BC27_RS19785 or BC27_RS24125 or BC27_RS02285

11. 4-Guanidinobutanoate amidinohydrolase (4GBTAH)
   4-Guanidinobutanoate + H2O ⇌ 4-Aminobutanoate + Urea  (cytosol)
   Genes: WP_001301830.1 or BC27_RS22320

12. urease (UREA), EC 3.5.1.5
   H2O + 2 H+ + Urea → CO2 + 2 Ammonium  (cytosol)
   Genes: (BC27_RS18405 and BC27_RS0125900 and BC27_RS18400) or ((BC27_RS18395 or WP_000966485.1) and BC27_RS18410 and (BC27_RS18385 or WP_001021389.1) and (WP_001142971.1 or BC27_RS18390))

13. Adenosylmethionine Decarboxylase (ADMDC), EC 4.1.1.50
   S-Adenosyl-L-methionine + H+ → S-Adenosylmethioninamine + CO2  (cytosol)
   Genes: BC27_RS23575

14. allophanate hydrolase (ALPHNH), EC 3.5.1.54
   Allophanate + H2O + 3 H+ → 2 CO2 + 2 Ammonium  (cytosol)
   Genes: BC27_RS20580 and BC27_RS20575

15. amidase (AMID), EC 3.5.1.4
   4-Guanidinobutanamide + H2O → 4-Guanidinobutanoate + Ammonium  (cytosol)
   Genes: BC27_RS22925

16. amidase (AMID2), EC 3.5.1.4
   H2O + 2-Phenylacetamide → Ammonium + phenylacetate  (cytosol)
   Genes: BC27_RS22925

17. amidase (AMID4), EC 3.5.1.4
   Acetamide + H2O → Acetate + Ammonium  (cytosol)
   Genes: BC27_RS22925

18. amidase (AMID5), EC 3.5.1.4
   Acrylamide + H2O → acrylate + Ammonium  (cytosol)
   Genes: BC27_RS22925

19. arginine decarboxylase (ARGDC), EC 4.1.1.19
   L-arginine + H+ → agmatinium(2+) + CO2  (cytosol)
   Genes: BC27_RS01360 or BC27_RS07710 or (WP_000978640.1 or WP_001295380.1)

20. agmatinase (AGMT), EC 3.5.3.11
   agmatinium(2+) + H2O → Putrescine + Urea  (cytosol)
   Genes: WP_000105566.1 or BC27_RS07720

21. Spermidine:putrescine 4-aminobutyltransferase (PSCNABT)
   Putrescine + Spermidine ⇌ trimethylenediaminium + Homospermidine  (cytosol)
   Genes: WP_001301705.1 or BC27_RS02325

22. Putrescine:putrescine 4-aminobutyltransferase (ammonia-forming) (PTRCABT)
   2 Putrescine ⇌ Homospermidine + Ammonium  (cytosol)
   Genes: BC27_RS02325 or WP_001301705.1

23. Putrescine Transaminase (PTRCTA), EC 2.6.1.29
   2-Oxoglutarate + Putrescine → 4-Aminobutanal + L-glutamate  (cytosol)
   Genes: BC27_RS06795 or WP_001303670.1

24. Arginine racemase (ARGR)
   L-arginine ⇌ D-arginine  (cytosol)
   Genes: BC27_RS10265 or BC27_RS02810

25. Arginine succinyltransferase (AST), EC 2.3.1.109
   L-arginine + Succinyl-CoA → CoA + H+ + N2-Succinyl-L-arginine  (cytosol)
   Genes: BC27_RS13840 or WP_000989419.1

26. Succinylarginine dihydrolase (SADH), EC 2.6.1.69
   2 H2O + 2 H+ + N2-Succinyl-L-arginine → CO2 + 2 Ammonium + N2-Succinyl-L-ornithine  (cytosol)
   Genes: WP_000995025.1 or BC27_RS13850

27. Succinylornithine transaminase (SOTA), EC 2.6.1.81
   2-Oxoglutarate + N2-Succinyl-L-ornithine → L-glutamate + N2-Succinyl-L-glutamate 5-semialdehyde  (cytosol)
   Genes: BC27_RS13835

28. Succinylglutamic semialdehyde dehydrogenase (SGSAD), EC 1.2.1.71
   H2O + NAD+ + N2-Succinyl-L-glutamate 5-semialdehyde → 2 H+ + NADH + N2-Succinyl-L-glutamate  (cytosol)
   Genes: BC27_RS13845

29. Succinylglutamate desuccinylase (SGDS), EC 3.5.1.96
   H2O + N2-Succinyl-L-glutamate → L-glutamate + Succinate  (cytosol)
   Genes: (BC27_RS13855 or WP_000368529.1) or (BC27_RS13855 or WP_000368529.1)

30. Carbamate kinase (CBMK)
   ATP + CO2 + Ammonium → ADP + Carbamoyl phosphate + 2 H+  (cytosol)
   Genes: WP_001684240.1 or BC27_RS21375 or BC27_RS22405 or WP_000855395.1 or WP_000038002.1

31. N-acetylornithine carbamoyltransferase (ACOCT), EC 2.1.3.9
   N(2)-acetyl-L-ornithine + Carbamoyl phosphate → N-Acetyl-L-citrulline + phosphate  (cytosol)
   Genes: WP_000098609.1 or BC27_RS07730 or WP_000087269.1 or BC27_RS09705

32. Creatinine iminohydrolase (CRTNIH)
   creatinine + H2O + H+ ⇌ N-Methylhydantoin + Ammonium  (cytosol)
   Genes: WP_001176295.1 or BC27_RS16120

33. L-Erythro-4-Hydroxyglutamate:2-Oxoglutarate Aminotransferase (EHGLAT), EC 2.6.1.1
   2-Oxoglutarate + erythro-4-hydroxy-L-glutamate(1-) → 4-hydroxy-2-oxoglutarate(2-) + L-glutamate  (cytosol)
   Genes: BC27_RS19230

34. 2-dehydro-3-deoxy-phosphogluconate aldolase (DDPGA), EC 4.1.2.14
   4-hydroxy-2-oxoglutarate(2-) ⇌ glyoxylate + Pyruvate  (cytosol)
   Genes: (BC27_RS13330 and BC27_RS13330) or BC27_RS13330

35. gamma-glutamyl-gamma aminobutyric acid dehydrogenase (GGGABADr), EC 1.2.1.-
   gamma-glutamyl-gamma-butyraldehyde + H2O + NADP+ ⇌ gamma-glutamyl-gamma aminobutyric acid + 2 H+ + NADPH  (cytosol)
   Genes: BC27_RS15980 or (WP_000799956.1 or BC27_RS05185)

36. Gamma-glutamyl-gamma aminobutyric acid dehydrogenase, NAD (GGGABARr), EC 1.2.1.-
   gamma-glutamyl-gamma-butyraldehyde + H2O + NAD+ ⇌ gamma-glutamyl-gamma aminobutyric acid + 2 H+ + NADH  (cytosol)
   Genes: BC27_RS15980 or (WP_000799956.1 or BC27_RS05185)

37. methylthioadenosine nucleosidase (MTAN), EC 3.2.2.16
   5-Methylthioadenosine + H2O → 5-Methylthio-D-ribose + Adenine  (cytosol)
   Genes: BC27_RS23390 and BC27_RS23390

38. L-ProlineNADP+ 5-oxidoreductase (P5CRyr), EC 1.5.1.2
   NADP+ + L-proline ⇌ 1-Pyrroline-5-carboxylate + 2 H+ + NADPH  (cytosol)
   Genes: BC27_RS22090 or WP_001301911.1

39. L-ProlineNAD+ 5-Oxidoreductase (PRO1x), EC 1.5.1.2, 1.5.99.8
   NAD+ + L-proline → 1-Pyrroline-5-carboxylate + 2 H+ + NADH  (cytosol)
   Genes: WP_001301911.1 or BC27_RS22090

40. Proline Dehydrogenase (PROD2), EC 1.5.-.-, 1.5.99.8
   FAD + L-proline → 1-Pyrroline-5-carboxylate + FADH2 + H+  (cytosol)
   Genes: BC27_RS18515

41. Proline dehydrogenase (trans-4-Hydroxy-L-proline) (PROD3), EC 1.5.99.8
   trans-4-hydroxy-L-proline + FAD ⇌ L-1-Pyrroline-3-hydroxy-5-carboxylate + FADH2 + H+  (cytosol)
   Genes: BC27_RS18515

42. Glutathionylspermidine amidase (GSPMDA), EC 3.5.1.78
   Glutathionylspermidine + H2O → Reduced glutathione + Spermidine  (cytosol)
   Genes: BC27_RS07190

43. Glutathionylspermidine synthetase (GSPMDS), EC 6.3.1.8
   ATP + Reduced glutathione + Spermidine → ADP + Glutathionylspermidine + H+ + phosphate  (cytosol)
   Genes: BC27_RS07190

44. Spermidine acetyltransferase (SPMDAT1), EC 2.3.1.57
   Acetyl-CoA + Spermidine → N(1)-acetylspermidinium(2+) + CoA + H+  (cytosol)
   Genes: BC27_RS14630 or WP_001138581.1

45. Spermidine acetyltransferase (N8) (SPMDAT2), EC 2.3.1.57, 2.6.1.29
   Acetyl-CoA + Spermidine → CoA + H+ + N(8)-acetylspermidinium(2+)  (cytosol)
   Genes: BC27_RS14630 or WP_001138581.1

Genes: BC27_RS21950, WP_001301830.1, BC27_RS22320, WP_001295507.1, BC27_RS02225, WP_000098609.1, BC27_RS07730, WP_000087269.1, BC27_RS09705, BC27_RS15100, WP_001286577.1, 1081887.3.4830_7.peg, BC27_RS23575, WP_000105566.1, BC27_RS07720, BC27_RS20580, BC27_RS20575, BC27_RS22925, BC27_RS09710, BC27_RS19785, BC27_RS24125, BC27_RS02285, BC27_RS01360, BC27_RS07710, WP_000978640.1, WP_001295380.1, BC27_RS10265, BC27_RS02810, BC27_RS13840, WP_000989419.1, WP_001684240.1, BC27_RS21375, BC27_RS22405, WP_000855395.1, WP_000038002.1, WP_001176295.1, BC27_RS16120, BC27_RS13330, BC27_RS19230, BC27_RS22800, BC27_RS15980, WP_000799956.1, BC27_RS05185, 1081887.3.438.peg, BC27_RS07190, WP_000096043.1, BC27_RS23390, 1081887.3.4829.peg, BC27_RS22090, WP_001301911.1, BC27_RS18515, WP_001301705.1, BC27_RS02325, BC27_RS06795, WP_001303670.1, WP_000995025.1, BC27_RS13850, BC27_RS13855, WP_000368529.1, BC27_RS13845, BC27_RS13835, BC27_RS14630, WP_001138581.1, BC27_RS18405, BC27_RS0125900, BC27_RS18400, BC27_RS18395, WP_000966485.1, BC27_RS18410, BC27_RS18385, WP_001021389.1, WP_001142971.1, BC27_RS18390